One subsystem of AGORA2 Streptococcus pneumoniae SPN034156, a genome-scale metabolic model of Streptococcus pneumoniae SPN034156, version 2.01: 22 reactions and 15 genes.

1. dihydroxy-acid dehydratase (2,3-dihydroxy-3-methylbutanoate), EC 4.2.1.9
   (R)-2,3-Dihydroxy-3-methylbutanoate -> 3-methyl-2-oxobutanoate + H2O  (cytosol)
   Genes: 869303.3.1113.peg

2. 3-methyl-2-oxobutanoate synthase, EC 2.3.3.13, 4.1.3.12
   3-Carboxy-3-hydroxy-4-methylpentanoate + CoA + H+ <-> 3-methyl-2-oxobutanoate + Acetyl-CoA + H2O  (cytosol)
   Genes: 869303.3.245.peg or 869303.3.246.peg or 869303.3.47.peg

3. Valine Transaminase, EC 2.6.1.42, 2.6.1.6
   2-Oxoglutarate + L-valine <-> 3-methyl-2-oxobutanoate + L-glutamate  (cytosol)
   Genes: 869303.3.2106_18.peg or 869303.3.42_18.peg

4. Isoleucine Transaminase, EC 2.6.1.42
   2-Oxoglutarate + L-isoleucine <-> 3-methyl-2-oxopentanoate + L-glutamate  (cytosol)
   Genes: 869303.3.2106_18.peg or 869303.3.42_18.peg

5. 2-oxoisovalerate dehydrogenase (acylating; 3-methyl-2-oxopentanoate), EC 1.2.1.25
   3-methyl-2-oxopentanoate + CoA + NAD+ -> 2-methylbutanoyl-CoA(4-) + CO2 + NADH  (cytosol)

6. Leucine Transaminase, EC 2.6.1.42, 2.6.1.6, 2.6.1.67
   2-Oxoglutarate + L-leucine <-> 4-methyl-2-oxopentanoate + L-glutamate  (cytosol)
   Genes: 869303.3.2106_18.peg or 869303.3.42_18.peg

7. 2-oxoisovalerate dehydrogenase (acylating; 4-methyl-2-oxopentaoate), EC 1.2.1.25
   4-methyl-2-oxopentanoate + CoA + NAD+ <-> CO2 + Isovaleryl-CoA + NADH  (cytosol)

8. (2R,3S)-3-methylmalate:NAD+ oxidoreductase
   D-erythro-3-Methylmalate + NAD+ -> 2-Oxobutanoate + CO2 + NADH  (cytosol)
   Genes: 869303.3.243.peg or 869303.3.244.peg

9. (S)-2-Aceto-2-hydroxybutanoate pyruvate-lyase (carboxylating), EC 2.2.1.6
   2-Oxobutanoate + Hydroxy ethyl Thiamin diphosphate <-> (S)-2-Aceto-2-hydroxybutanoate + Thiamine diphosphate  (cytosol)
   Genes: 869303.3.1719_6.peg or 869303.3.1720_7.peg

10. (S)-2-Aceto-2-hydroxybutanoate isomerase, EC 1.1.1.86, 5.4.99.3
   (S)-2-Aceto-2-hydroxybutanoate <-> (R)-3-Hydroxy-3-methyl-2-oxopentanoate  (cytosol)
   Genes: SPN034156_RS08245

11. (R)-2,3-Dihydroxy-3-methylpentanoate:NADP+ oxidoreductase, EC 1.1.1.86
   (R)-2,3-Dihydroxy-3-methylpentanoate + NADP+ <-> (R)-3-Hydroxy-3-methyl-2-oxopentanoate + H+ + NADPH  (cytosol)
   Genes: SPN034156_RS08245

12. ketol-acid reductoisomerase (2-Acetolactate), EC 1.1.1.86
   (S)-2-Aceto-2-hydroxybutanoate + H+ + NADPH <-> (R)-2,3-Dihydroxy-3-methylpentanoate + NADP+  (cytosol)
   Genes: 869303.3.1721.peg

13. Dihydroxy-acid dehydratase (2,3-dihydroxy-3-methylpentanoate), EC 4.2.1.9
   (R)-2,3-Dihydroxy-3-methylpentanoate -> 3-methyl-2-oxopentanoate + H2O  (cytosol)
   Genes: 869303.3.1113.peg

14. pyruvatethiamin diphosphate acetaldehydetransferase, EC 2.2.1.6
   H+ + Pyruvate + Thiamine diphosphate -> CO2 + Hydroxy ethyl Thiamin diphosphate  (cytosol)
   Genes: SPN034156_RS08240 and SPN034156_RS08235

15. 2-Acetolactate pyruvate-lyase (carboxylating), EC 2.2.1.6
   (S)-2-Acetolactate + Thiamine diphosphate <-> Hydroxy ethyl Thiamin diphosphate + Pyruvate  (cytosol)
   Genes: 869303.3.1719_6.peg or 869303.3.1720_7.peg

16. 3-isopropylmalate dehydrogenase (EC 1.1.1.85)
   3-Carboxy-2-hydroxy-4-methylpentanoate + NAD+ <-> 3-Carboxy-4-methyl-2-oxopentanoate + H+ + NADH  (cytosol)
   Genes: 869303.3.243.peg or 869303.3.244.peg

17. 2-Oxo-4-methyl-3-carboxypentanoate decarboxylation, EC 1.1.1.85
   3-Carboxy-4-methyl-2-oxopentanoate + H+ -> 4-methyl-2-oxopentanoate + CO2  (cytosol)

18. 3-isopropylmalate dehydratase, EC 4.2.1.33
   3-Carboxy-2-hydroxy-4-methylpentanoate <-> 2-Isopropylmaleate + H2O  (cytosol)
   Genes: 869303.3.241_16.peg

19. 2-isopropylmalate hydratase, EC 4.2.1.33
   2-Isopropylmaleate + H2O <-> 3-Carboxy-3-hydroxy-4-methylpentanoate  (cytosol)
   Genes: 869303.3.241_16.peg

20. ketol-acid reductoisomerase (2,3-dihydroxy-3-methylbutanoate), EC 1.1.1.86
   (R)-2,3-Dihydroxy-3-methylbutanoate + NADP+ <-> (S)-2-Acetolactate + H+ + NADPH  (cytosol)
   Genes: 869303.3.1721.peg

21. (S)-2-Acetolactate isomerase, EC 5.4.99.3, 1.1.1.86
   (S)-2-Acetolactate <-> 2-Oxo-3-hydroxyisovalerate  (cytosol)
   Genes: 869303.3.1721.peg

22. ketol-acid reductoisomerase (2,3-dihydroxy-3-methylbutanoate), EC 1.1.1.86
   (R)-2,3-Dihydroxy-3-methylbutanoate + NADP+ <-> 2-Oxo-3-hydroxyisovalerate + H+ + NADPH  (cytosol)
   Genes: 869303.3.1721.peg

Genes: SPN034156_RS08245, 869303.3.245.peg, 869303.3.246.peg, 869303.3.47.peg, 869303.3.1719_6.peg, 869303.3.1720_7.peg, SPN034156_RS08240, SPN034156_RS08235, 869303.3.1721.peg, 869303.3.1113.peg, 869303.3.2106_18.peg, 869303.3.42_18.peg, 869303.3.243.peg, 869303.3.244.peg, 869303.3.241_16.peg

Subsystem: Valine, leucine, and isoleucine metabolism